One subsystem of Shigella flexneri 2002017_GCF_000022245.1.seed (wupeng1998/PEAR), a genome-scale metabolic model of Shigella flexneri 2002017: 3 reactions and 3 genes.
The model file names no subsystems; reactions are grouped by the subsystem or pathway that their identifiers have in BiGG, VMH, KEGG or MetaCyc, so a group may be only a fragment of its pathway.

- Carnitine + gamma-butyrobetainyl-CoA <-> H+ + gamma-butyrobetaine + Carnitinyl-CoA in the cytosol. gamma-butyrobetainyl-CoA: carnitine CoA transferase (EC 2.8.3.-, 2.8.3.21), encoded by WP_000349932.1.
- Carnitine [extracellular] + gamma-butyrobetaine [cytosol] <-> Carnitine [cytosol] + gamma-butyrobetaine [extracellular]. Carnitine/butyrobetaine antiporter (periplasm), encoded by WP_000787092.1.
- Carnitinyl-CoA <-> H2O + crotonobetainyl-CoA in the cytosol. Carnityl-CoA dehydratse (EC 4.2.1.-, 4.2.1.149), encoded by WP_005053639.1.

Genes: WP_000349932.1, WP_005053639.1, WP_000787092.1

Subsystem: L-carnitine degradation I